NT5046 (franciscozorrilla/melanie_screen_GEMs): Mannan Metabolism
Organism: an organism or community that the file does not name
4 reactions and 1 gene.
The model file names no subsystems; reactions are grouped by the subsystem or pathway that their identifiers have in BiGG, VMH, KEGG or MetaCyc, so a group may be only a fragment of its pathway.

1. Hydrolysis of galactomannan
   3 H2O + Galactomannan(n=4 repeat units mannose, alpha-1,4 man) => D-Galactose + 3 D-Mannose  (cytosol)
   Genes: NZ_CP027002_1_1962

2. Hydrolysis of galactomannan
   5 H2O + Galactomannan(n=6 repeat units mannose, alpha-1,4 man) => 2 D-Galactose + 4 D-Mannose  (cytosol)
   Genes: NZ_CP027002_1_1962

3. Hydrolysis of glucomannan
   3 H2O + Glucomannan (n=4 repeat units, glc beta-1,4 man) => D-Glucose + 3 D-Mannose  (cytosol)
   Genes: NZ_CP027002_1_1962

4. Hydrolysis of glucomannan
   5 H2O + Glucomannan (n=6 repeat units, glc beta-1,4 man) => 2 D-Glucose + 4 D-Mannose  (cytosol)
   Genes: NZ_CP027002_1_1962